Glycerophospholipid metabolism in Methanobrevibacter ruminantium (strain ATCC 35063 / DSM 1093 / JCM 13430 / M1)
Subsystem of Path2Models BMID000000141367, a genome-scale metabolic model of Methanobrevibacter ruminantium (strain ATCC 35063 / DSM 1093 / JCM 13430 / M1). It holds 13 reactions and 13 genes.
The model assigns no subsystems; reactions are grouped by the KEGG pathway of their KEGG reaction, so a group may be only a fragment of its pathway. Arrows are two-way because the pipeline did not curate directions.

- H(+) + CMP + 3-sn-phosphatidyl-L-serine ⇌ a CDP-diacylglycerol + L-serine in the intracellular. CDP-diacylglycerol:L-serine 3-phosphatidyltransferase (EC 2.7.8.8), encoded by MRU_RS09180 or MetaCyc_GHDG_1887_MONOMER.
- H(+) + CMP + 3-(3-sn-phosphatidyl)-sn-glycerol 1-phosphate ⇌ a CDP-diacylglycerol + sn-glycerol 3-phosphate(2-) in the intracellular. CDP-diacylglycerol:sn-glycerol-3-phosphate 3-phosphatidyltransferase (EC 2.7.8.5), encoded by pgsA or MetaCyc_GHDG_527_MONOMER.
- H(+) + NADH(2-) + glycerone phosphate ⇌ sn-glycerol 3-phosphate(2-) + NAD(+) in the intracellular. sn-Glycerol-3-phosphate:NAD+ 2-oxidoreductase (EC 1.1.1.261, 1.1.1.8, 1.1.1.94), encoded by MRU_RS10990 or MetaCyc_GHDG_2252_MONOMER.
- H(+) + NADPH + glycerone phosphate ⇌ NADP(+) + sn-glycerol 3-phosphate(2-) in the intracellular. sn-Glycerol-3-phosphate:NADP+ 2-oxidoreductase (EC 1.1.1.261, 1.1.1.94), encoded by MRU_RS10990.
- H(+) + diphosphate(3-) + CDP-glycerol(2-) ⇌ H(+) + CTP(3-) + sn-glycerol 3-phosphate(2-) in the intracellular. CTP:sn-glycerol-3-phosphate cytidylyltransferase (EC 2.7.7.39), encoded by MetaCyc_GHDG_1765_MONOMER.
- H(+) + a 1,2-diacylglycerol-3-phosphate + CDP ⇌ 1,2-diacyl-sn-glycerol + CTP(3-) in the intracellular. CTP:1,2-diacyl-sn-glycerol 3-phosphotransferase (EC 2.7.1.174), encoded by MRU_RS06445.
- H(+) + a 1,2-diacylglycerol-3-phosphate + ADP ⇌ ATP + 1,2-diacyl-sn-glycerol in the intracellular. ATP:1,2-diacylglycerol 3-phosphotransferase (EC 2.7.1.107), encoded by MRU_RS06445 or MetaCyc_GHDG_1323_MONOMER.
- 1,2-diacyl-sn-glycerol + phosphate ⇌ a 1,2-diacylglycerol-3-phosphate + H2O in the intracellular. 1,2-diacyl-sn-glycerol 3-phosphate phosphohydrolase (EC 3.1.3.4, 3.1.3.81), encoded by MRU_RS06445.
- H(+) + diphosphate(3-) + CDP-2,3-bis-O-(geranylgeranyl)-sn-glycerol ⇌ H(+) + 2,3-bis-O-(geranylgeranyl)glycerol 1-phosphate(2-) + CTP(3-) in the intracellular. CTP:2,3-bis-O-(geranylgeranyl)-sn-glycerol-1-phosphate cytidylyltransferase (EC 2.7.7.67), no gene assigned.
- Geranylgeranyl diphosphate + sn-3-O-(geranylgeranyl)glycerol 1-phosphate(2-) ⇌ diphosphate(3-) + 2,3-bis-O-(geranylgeranyl)glycerol 1-phosphate(2-) in the intracellular. Geranylgeranyl diphosphate:sn-3-O-(geranylgeranyl)glycerol 1-phosphate geranylgeranyltransferase (EC 2.5.1.42), encoded by MetaCyc_GHDG_1938_MONOMER.
- diphosphate(3-) + sn-3-O-(geranylgeranyl)glycerol 1-phosphate(2-) ⇌ sn-glycerol 1-phosphate(2-) + Geranylgeranyl diphosphate in the intracellular. Geranylgeranyl diphosphate:sn-glyceryl phosphate geranylgeranyltransferase (EC 2.5.1.41), encoded by MetaCyc_GHDG_1137_MONOMER.
- H(+) + NADPH + glycerone phosphate ⇌ sn-glycerol 1-phosphate(2-) + NADP(+) in the intracellular. sn-Glycerol-1-phosphate:NADP 2-oxidoreductase (EC 1.1.1.261), encoded by MetaCyc_GHDG_990_MONOMER.
- H(+) + 3-sn-phosphatidyl-L-serine ⇌ CO(2) + sn-glycero-3-phosphoethanolamine zwitterion in the intracellular. Phsophatidyl-L-serine carboxy-lyase (EC 4.1.1.65), encoded by MetaCyc_GHDG_1886_MONOMER.